Biosynthesis of amino acids - Cohnella sp. LGH
KEGG pathway cohl01230
Organism: Cohnella sp. LGH (Prokaryotes > Bacteria > Bacilli > Cohnella)
The steps and any description are KEGG's general ones. This genome's genes are matched to them by orthology.
Only part of this genome's gene assignments is listed here.
Class: Pathway map

This map presents a modular architecture of the biosynthesis pathways of twenty amino acids, which may be viewed as consisting of the core part and its extensions. The core part is the KEGG module for conversion of three-carbon compounds from glyceraldehyde-3P to pyruvate, together with the pathways around serine and glycine. This KEGG module is the most conserved one in the KEGG MODULE database and is found in almost all the completely sequenced genomes. The extensions are the pathways containing the reaction modules RM001, RM033, RM032, and RM002 for biosynthesis of branched-chain amino acids (left) and basic amino acids (bottom), and the pathways for biosynthesis of histidine and aromatic amino acids (top right). It is interesting to note that the so-called essential amino acids that cannot be synthesized in human and other organisms generally appear in these extensions. Furthermore, the bottom extension of basic amino acids appears to be most divergent containing multiple pathways for lysine biosynthesis and multiple gene sets for arginine biosynthesis.

Valine/isoleucine biosynthesis, pyruvate => valine / 2-oxobutanoate => isoleucine (module M00019, complete in this genome):
(1) Pyruvate => (S)-2-Acetolactate. (S)-2-Acetolactate + CO2 <=> 2 Pyruvate (R00226, EC 2.2.1.6). Catalysed by acetolactate synthase I/III small subunit: ilvN (J4772_08310), ilvN (J4772_32925).
(2) (S)-2-Acetolactate <=> 3-Hydroxy-3-methyl-2-oxobutanoic acid (R05071, EC 1.1.1.86). Catalysed by ketol-acid reductoisomerase: ilvC (J4772_08305).
(3) 3-Hydroxy-3-methyl-2-oxobutanoic acid => (R)-2,3-Dihydroxy-3-methylbutanoate. (R)-2,3-Dihydroxy-3-methylbutanoate + NADP+ <=> 3-Hydroxy-3-methyl-2-oxobutanoic acid + NADPH + H+ (R04440, EC 1.1.1.86). Catalysed by ketol-acid reductoisomerase: ilvC.
- Alternative to steps 2-3: (S)-2-Acetolactate => (R)-2,3-Dihydroxy-3-methylbutanoate. (R)-2,3-Dihydroxy-3-methylbutanoate + NADP+ <=> (S)-2-Acetolactate + NADPH + H+ (R04439, EC 1.1.1.86). Catalysed by ketol-acid reductoisomerase: ilvC.
(4) (R)-2,3-Dihydroxy-3-methylbutanoate => 3-Methyl-2-oxobutanoic acid. (R)-2,3-Dihydroxy-3-methylbutanoate <=> 3-Methyl-2-oxobutanoic acid + H2O (R04441, EC 4.2.1.9). Catalysed by dihydroxy-acid dehydratase: J4772_05645, ilvD (J4772_12885).
(5) 3-Methyl-2-oxobutanoic acid <=> L-Valine. Reaction R01214.
(6) New starting compound: 2-Oxobutanoate => (S)-2-Aceto-2-hydroxybutanoate. Pyruvate + 2-Oxobutanoate <=> (S)-2-Aceto-2-hydroxybutanoate + CO2 (R08648, EC 2.2.1.6). Catalysed by acetolactate synthase I/III small subunit: ilvN.
(7) (S)-2-Aceto-2-hydroxybutanoate <=> (R)-3-Hydroxy-3-methyl-2-oxopentanoate (R05069, EC 1.1.1.86). Catalysed by ketol-acid reductoisomerase: ilvC.
(8) (R)-3-Hydroxy-3-methyl-2-oxopentanoate => (R)-2,3-Dihydroxy-3-methylpentanoate. (R)-2,3-Dihydroxy-3-methylpentanoate + NADP+ <=> (R)-3-Hydroxy-3-methyl-2-oxopentanoate + NADPH + H+ (R05068, EC 1.1.1.86). Catalysed by ketol-acid reductoisomerase: ilvC.
(9) (R)-2,3-Dihydroxy-3-methylpentanoate => (S)-3-Methyl-2-oxopentanoic acid. (R)-2,3-Dihydroxy-3-methylpentanoate <=> (S)-3-Methyl-2-oxopentanoic acid + H2O (R05070, EC 4.2.1.9). Catalysed by dihydroxy-acid dehydratase: J4772_05645, ilvD.
(10) (S)-3-Methyl-2-oxopentanoic acid <=> L-Isoleucine. Reaction R02199.

Lysine biosynthesis, DAP aminotransferase pathway, aspartate => lysine (module M00527, complete in this genome):
(1) L-Aspartate => 4-Phospho-L-aspartate. ATP + L-Aspartate <=> ADP + 4-Phospho-L-aspartate (R00480, EC 2.7.2.4). Catalysed by aspartate kinase: dapG (J4772_16330).
(2) 4-Phospho-L-aspartate => L-Aspartate 4-semialdehyde. L-Aspartate 4-semialdehyde + Orthophosphate + NADP+ <=> 4-Phospho-L-aspartate + NADPH + H+ (R02291, EC 1.2.1.11). Catalysed by aspartate-semialdehyde dehydrogenase: asd (J4772_14660).
(3) L-Aspartate 4-semialdehyde => (2S,4S)-4-Hydroxy-2,3,4,5-tetrahydrodipicolinate. Reaction R10147.
(4) (2S,4S)-4-Hydroxy-2,3,4,5-tetrahydrodipicolinate => 2,3,4,5-Tetrahydrodipicolinate. 2,3,4,5-Tetrahydrodipicolinate + NAD+ + H2O <=> (2S,4S)-4-Hydroxy-2,3,4,5-tetrahydrodipicolinate + NADH + H+ (R04198, EC 1.17.1.8). Catalysed by 4-hydroxy-tetrahydrodipicolinate reductase: J4772_11085. Alternatively: 2,3,4,5-Tetrahydrodipicolinate + NADP+ + H2O <=> (2S,4S)-4-Hydroxy-2,3,4,5-tetrahydrodipicolinate + NADPH + H+ (R04199, EC 1.17.1.8). Catalysed by 4-hydroxy-tetrahydrodipicolinate reductase: J4772_11085.
(5) 2,3,4,5-Tetrahydrodipicolinate => LL-2,6-Diaminoheptanedioate. Reaction R07613.
(6) LL-2,6-Diaminoheptanedioate <=> meso-2,6-Diaminoheptanedioate (R02735, EC 5.1.1.7). Catalysed by diaminopimelate epimerase: J4772_17105.
(7) meso-2,6-Diaminoheptanedioate => L-Lysine. meso-2,6-Diaminoheptanedioate <=> L-Lysine + CO2 (R00451, EC 4.1.1.20). Catalysed by diaminopimelate decarboxylase: lysA (J4772_10565).

Shikimate pathway, phosphoenolpyruvate + erythrose-4P => chorismate (module M00022, complete in this genome):
(1) Phosphoenolpyruvate + D-Erythrose 4-phosphate => 2-Dehydro-3-deoxy-D-arabino-heptonate 7-phosphate. Phosphoenolpyruvate + D-Erythrose 4-phosphate + H2O <=> 2-Dehydro-3-deoxy-D-arabino-heptonate 7-phosphate + Orthophosphate (R01826, EC 2.5.1.54). Catalysed by 3-deoxy-7-phosphoheptulonate synthase: aroF (J4772_07830).
(2) 2-Dehydro-3-deoxy-D-arabino-heptonate 7-phosphate => 3-Dehydroquinate. 2-Dehydro-3-deoxy-D-arabino-heptonate 7-phosphate <=> 3-Dehydroquinate + Orthophosphate (R03083, EC 4.2.3.4). Catalysed by 3-dehydroquinate synthase: aroB (J4772_10935).
(3) 3-Dehydroquinate => 3-Dehydroshikimate. 3-Dehydroquinate <=> 3-Dehydroshikimate + H2O (R03084, EC 4.2.1.10). Catalysed by 3-dehydroquinate dehydratase II: aroQ (J4772_10165).
(4) 3-Dehydroshikimate => Shikimate. Shikimate + NADP+ <=> 3-Dehydroshikimate + NADPH + H+ (R02413, EC 1.1.1.25). Catalysed by shikimate dehydrogenase: aroE (J4772_18275).
(5) Shikimate => Shikimate 3-phosphate. Reaction R02412.
(6) Shikimate 3-phosphate => 5-O-(1-Carboxyvinyl)-3-phosphoshikimate. Phosphoenolpyruvate + Shikimate 3-phosphate <=> Orthophosphate + 5-O-(1-Carboxyvinyl)-3-phosphoshikimate (R03460, EC 2.5.1.19). Catalysed by 3-phosphoshikimate 1-carboxyvinyltransferase: aroA (J4772_17305).
(7) 5-O-(1-Carboxyvinyl)-3-phosphoshikimate => Chorismate. 5-O-(1-Carboxyvinyl)-3-phosphoshikimate <=> Chorismate + Orthophosphate (R01714, EC 4.2.3.5). Catalysed by chorismate synthase: aroC (J4772_00275), aroC (J4772_10930).

Ornithine biosynthesis, glutamate => ornithine (module M00028, complete in this genome):
(1) L-Glutamate => N-Acetyl-L-glutamate. Acetyl-CoA + L-Glutamate <=> CoA + N-Acetyl-L-glutamate (R00259, EC 2.3.1.1). Catalysed by glutamate N-acetyltransferase / amino-acid N-acetyltransferase: argJ (J4772_33080).
(2) N-Acetyl-L-glutamate => N-Acetyl-L-glutamate 5-phosphate. ATP + N-Acetyl-L-glutamate <=> ADP + N-Acetyl-L-glutamate 5-phosphate (R02649, EC 2.7.2.8). Catalysed by acetylglutamate kinase: argB (J4772_33075).
(3) N-Acetyl-L-glutamate 5-phosphate => N-Acetyl-L-glutamate 5-semialdehyde. N-Acetyl-L-glutamate 5-semialdehyde + Orthophosphate + NADP+ <=> N-Acetyl-L-glutamate 5-phosphate + NADPH + H+ (R03443, EC 1.2.1.38). Catalysed by N-acetyl-gamma-glutamyl-phosphate reductase: argC (J4772_23055).
(4) N-Acetyl-L-glutamate 5-semialdehyde => N-Acetylornithine. N-Acetylornithine + 2-Oxoglutarate <=> N-Acetyl-L-glutamate 5-semialdehyde + L-Glutamate (R02283, EC 2.6.1.11). Catalysed by acetylornithine/N-succinyldiaminopimelate aminotransferase: J4772_33070.
(5) N-Acetylornithine => L-Ornithine. N-Acetylornithine + H2O <=> Acetate + L-Ornithine (R00669, EC 3.5.1.16). Catalysed by acetylornithine deacetylase: J4772_21265. Alternatively: N-Acetylornithine + L-Glutamate <=> L-Ornithine + N-Acetyl-L-glutamate (R02282, EC 2.3.1.35). Catalysed by glutamate N-acetyltransferase / amino-acid N-acetyltransferase: argJ.

Glycolysis, core module involving three-carbon compounds (module M00002, complete in this genome):
(1) Glycerone phosphate <=> D-Glyceraldehyde 3-phosphate. D-Glyceraldehyde 3-phosphate <=> Glycerone phosphate (R01015, EC 5.3.1.1). Catalysed by triosephosphate isomerase (TIM): J4772_32080.
(2) D-Glyceraldehyde 3-phosphate <=> 3-Phospho-D-glyceroyl phosphate. D-Glyceraldehyde 3-phosphate + Orthophosphate + NAD+ <=> 3-Phospho-D-glyceroyl phosphate + NADH + H+ (R01061, EC 1.2.1.12). Catalysed by glyceraldehyde 3-phosphate dehydrogenase (phosphorylating): gap (J4772_32090).
(3) 3-Phospho-D-glyceroyl phosphate <=> 3-Phospho-D-glycerate. Reaction R01512.
(4) 3-Phospho-D-glycerate <=> 2-Phospho-D-glycerate. 2-Phospho-D-glycerate <=> 3-Phospho-D-glycerate (R01518, EC 5.4.2.12). Catalysed by 2,3-bisphosphoglycerate-independent phosphoglycerate mutase: apgM (J4772_05250).
(5) 2-Phospho-D-glycerate <=> Phosphoenolpyruvate. 2-Phospho-D-glycerate <=> Phosphoenolpyruvate + H2O (R00658, EC 4.2.1.11). Catalysed by enolase 1/2/3: eno (J4772_24965), eno (J4772_32070).
(6) Phosphoenolpyruvate => Pyruvate. ATP + Pyruvate <=> ADP + Phosphoenolpyruvate (R00200, EC 2.7.1.40). Catalysed by pyruvate kinase: pyk (J4772_19675).

Formaldehyde assimilation, ribulose monophosphate pathway (module M00345, complete in this genome):
(1) D-Ribulose 5-phosphate + Formaldehyde <=> D-arabino-Hex-3-ulose 6-phosphate. Reaction R05338.
(2) D-arabino-Hex-3-ulose 6-phosphate <=> D-Fructose 6-phosphate (R05339, EC 5.3.1.27). Catalysed by 6-phospho-3-hexuloisomerase: hxlB (J4772_25970).
(3) D-Fructose 6-phosphate <=> D-Fructose 1,6-bisphosphate. ATP + D-Fructose 6-phosphate <=> ADP + D-Fructose 1,6-bisphosphate (R00756, EC 2.7.1.11). Catalysed by 6-phosphofructokinase 1: pfkA (J4772_06225).
(4) D-Fructose 1,6-bisphosphate <=> D-Glyceraldehyde 3-phosphate. D-Fructose 1,6-bisphosphate <=> Glycerone phosphate + D-Glyceraldehyde 3-phosphate (R01068, EC 4.1.2.13). Catalysed by fructose-bisphosphate aldolase, class II: fba (J4772_03070).

Citrate cycle, first carbon oxidation, oxaloacetate => 2-oxoglutarate (module M00010, complete in this genome):
(1) Oxaloacetate + Acetyl-CoA => Citrate. Citrate + CoA <=> Acetyl-CoA + H2O + Oxaloacetate (R00351, EC 2.3.3.5). Catalysed by 2-methylcitrate synthase: citZ (J4772_19650).
(2) Citrate => Isocitrate. Citrate <=> cis-Aconitate + H2O (R01325, EC 4.2.1.3). Catalysed by aconitate hydratase A / 2-methylisocitrate dehydratase: acnA (J4772_27335). Then: Isocitrate <=> cis-Aconitate + H2O (R01900, EC 4.2.1.3). Catalysed by aconitate hydratase A / 2-methylisocitrate dehydratase: acnA. Alternatively: Citrate <=> Isocitrate (R01324, EC 4.2.1.3). Catalysed by aconitate hydratase A / 2-methylisocitrate dehydratase: acnA.
(3) Isocitrate => 2-Oxoglutarate. Isocitrate + NADP+ <=> Oxalosuccinate + NADPH + H+ (R01899, EC 1.1.1.42). Catalysed by isocitrate dehydrogenase: icd (J4772_19645). Then: Oxalosuccinate <=> 2-Oxoglutarate + CO2 (R00268, EC 1.1.1.42). Catalysed by isocitrate dehydrogenase: icd. Alternatively: Isocitrate + NADP+ <=> 2-Oxoglutarate + CO2 + NADPH + H+ (R00267, EC 1.1.1.42). Catalysed by isocitrate dehydrogenase: icd.

Pentose phosphate pathway, non-oxidative phase, fructose-6P => ribose-5P (module M00007, complete in this genome):
(1) D-Fructose 6-phosphate + D-Glyceraldehyde 3-phosphate <=> D-Erythrose 4-phosphate + D-Xylulose 5-phosphate. Reaction R01067.
(2) D-Erythrose 4-phosphate + D-Fructose 6-phosphate <=> Sedoheptulose 7-phosphate + D-Glyceraldehyde 3-phosphate. Sedoheptulose 7-phosphate + D-Glyceraldehyde 3-phosphate <=> D-Erythrose 4-phosphate + D-Fructose 6-phosphate (R08575, EC 2.2.1.2). Catalysed by transaldolase: fsa (J4772_14640).
(3) Sedoheptulose 7-phosphate + D-Glyceraldehyde 3-phosphate <=> D-Ribose 5-phosphate + D-Xylulose 5-phosphate. Reaction R01641.
(4) D-Xylulose 5-phosphate <=> D-Ribulose 5-phosphate. D-Ribulose 5-phosphate <=> D-Xylulose 5-phosphate (R01529, EC 5.1.3.1). Catalysed by ribulose-phosphate 3-epimerase: rpe (J4772_08160).
(5) D-Ribulose 5-phosphate <=> D-Ribose 5-phosphate. D-Ribose 5-phosphate <=> D-Ribulose 5-phosphate (R01056, EC 5.3.1.6). Catalysed by ribose 5-phosphate isomerase A: rpiA (J4772_34645).

Cysteine biosynthesis, serine => cysteine (module M00021, complete in this genome):
(1) L-Serine => O-Acetyl-L-serine. L-Serine + Acetyl-CoA <=> O-Acetyl-L-serine + CoA (R00586, EC 2.3.1.30). Catalysed by serine O-acetyltransferase: cysE (J4772_32645).
(2) O-Acetyl-L-serine + Hydrogen sulfide => L-Cysteine. O-Acetyl-L-serine + Hydrogen sulfide <=> L-Cysteine + Acetate (R00897, EC 2.5.1.47). Catalysed by cysteine synthase: cysK (J4772_00775), cysK (J4772_08075).

Lysine biosynthesis, succinyl-DAP pathway, aspartate => lysine (module M00016, partly present):
(1) L-Aspartate => 4-Phospho-L-aspartate. Reaction R00480 (dapG), as in step 1 of module M00527.
(2) 4-Phospho-L-aspartate => L-Aspartate 4-semialdehyde. Reaction R02291 (asd), as in step 2 of module M00527.
(3) L-Aspartate 4-semialdehyde => (2S,4S)-4-Hydroxy-2,3,4,5-tetrahydrodipicolinate. Reaction R10147.
(4) (2S,4S)-4-Hydroxy-2,3,4,5-tetrahydrodipicolinate => 2,3,4,5-Tetrahydrodipicolinate. Reaction R04198 (J4772_11085), as in step 4 of module M00527. Alternatively: Reaction R04199 (J4772_11085), as in step 4 of module M00527.
(5) 2,3,4,5-Tetrahydrodipicolinate => N-Succinyl-2-L-amino-6-oxoheptanedioate. Reaction R04365.
(6) N-Succinyl-2-L-amino-6-oxoheptanedioate => N-Succinyl-LL-2,6-diaminoheptanedioate. N-Succinyl-LL-2,6-diaminoheptanedioate + 2-Oxoglutarate <=> N-Succinyl-2-L-amino-6-oxoheptanedioate + L-Glutamate (R04475, EC 2.6.1.17). Catalysed by acetylornithine/N-succinyldiaminopimelate aminotransferase: J4772_33070.
(7) N-Succinyl-LL-2,6-diaminoheptanedioate => LL-2,6-Diaminoheptanedioate. N-Succinyl-LL-2,6-diaminoheptanedioate + H2O <=> Succinate + LL-2,6-Diaminoheptanedioate (R02734, EC 3.5.1.18). Catalysed by succinyl-diaminopimelate desuccinylase: pepV (J4772_34420).
(8) LL-2,6-Diaminoheptanedioate => meso-2,6-Diaminoheptanedioate. Reaction R02735 (J4772_17105), as in step 6 of module M00527.
(9) meso-2,6-Diaminoheptanedioate => L-Lysine. Reaction R00451 (lysA), as in step 7 of module M00527.

Arginine biosynthesis, glutamate => acetylcitrulline => arginine (module M00845, partly present):
(1) L-Glutamate => N-Acetyl-L-glutamate. Reaction R00259 (argJ), as in step 1 of module M00028.
(2) N-Acetyl-L-glutamate => N-Acetyl-L-glutamate 5-phosphate. Reaction R02649 (argB), as in step 2 of module M00028.
(3) N-Acetyl-L-glutamate 5-phosphate => N-Acetyl-L-glutamate 5-semialdehyde. Reaction R03443 (argC), as in step 3 of module M00028.
(4) N-Acetyl-L-glutamate 5-semialdehyde => N-Acetylornithine. Reaction R02283 (J4772_33070), as in step 4 of module M00028.
(5) N-Acetylornithine + Carbamoyl phosphate => N-Acetyl-L-citrulline. Reaction R07245.
(6) N-Acetyl-L-citrulline => L-Citrulline. N-Acetyl-L-citrulline + H2O <=> Acetate + L-Citrulline (R09107, EC 3.5.1.16). Catalysed by acetylornithine deacetylase: J4772_21265.
(7) L-Citrulline + L-Aspartate => N-(L-Arginino)succinate. Reaction R01954.
(8) N-(L-Arginino)succinate => L-Arginine + Fumarate. N-(L-Arginino)succinate <=> Fumarate + L-Arginine (R01086, EC 4.3.2.1). Catalysed by argininosuccinate lyase: argH (J4772_02630), argH (J4772_33055).

Methionine biosynthesis, aspartate => homoserine => methionine (module M00017, partly present):
(1) L-Aspartate => 4-Phospho-L-aspartate. Reaction R00480 (dapG), as in step 1 of module M00527.
(2) 4-Phospho-L-aspartate => L-Aspartate 4-semialdehyde. Reaction R02291 (asd), as in step 2 of module M00527.
(3) L-Aspartate 4-semialdehyde => L-Homoserine. Reaction R01773 or R01775.
(4) L-Homoserine => O-Succinyl-L-homoserine. Succinyl-CoA + L-Homoserine <=> CoA + O-Succinyl-L-homoserine (R01777, EC 2.3.1.46). Catalysed by homoserine O-succinyltransferase/O-acetyltransferase: metA (J4772_07925).
(5) O-Succinyl-L-homoserine => L-Cystathionine. Reaction R03260.
(6) From the product of step 3: L-Homoserine => O-Phospho-L-homoserine. Reaction R01771.
(7) O-Phospho-L-homoserine => L-Cystathionine. Reaction R13363.
(8) L-Cystathionine => L-Homocysteine. Reaction R01286.
(9) L-Homocysteine => L-Methionine. 5-Methyltetrahydrofolate + L-Homocysteine <=> Tetrahydrofolate + L-Methionine (R00946, EC 2.1.1.13). Catalysed by 5-methyltetrahydrofolate--homocysteine methyltransferase: metH (J4772_12175). Alternatively: 5-Methyltetrahydropteroyltri-L-glutamate + L-Homocysteine <=> Tetrahydropteroyltri-L-glutamate + L-Methionine (R04405, EC 2.1.1.14). Catalysed by 5-methyltetrahydropteroyltriglutamate--homocysteine methyltransferase: metE (J4772_14700).

Isoleucine biosynthesis, pyruvate => 2-oxobutanoate (module M00535, partly present):
(1) Pyruvate => (R)-2-Methylmalate. Reaction R07399.
(2) (R)-2-Methylmalate => 2-Methylmaleate. (R)-2-Methylmalate <=> 2-Methylmaleate + H2O (R03896, EC 4.2.1.35). Catalysed by 3-isopropylmalate/(R)-2-methylmalate dehydratase large subunit: leuC (J4772_11640); 3-isopropylmalate/(R)-2-methylmalate dehydratase small subunit: leuD (J4772_11645).
(3) 2-Methylmaleate => D-erythro-3-Methylmalate. 2-Methylmaleate + H2O <=> D-erythro-3-Methylmalate (R03898, EC 4.2.1.35). Catalysed by 3-isopropylmalate/(R)-2-methylmalate dehydratase large subunit: leuC; 3-isopropylmalate/(R)-2-methylmalate dehydratase small subunit: leuD.
(4) D-erythro-3-Methylmalate => 2-Oxobutanoate. 2-Oxobutanoate + CO2 + NADH + H+ <=> D-erythro-3-Methylmalate + NAD+ (R00994, EC 1.1.1.85). Catalysed by 3-isopropylmalate dehydrogenase: leuB (J4772_08295).

Phenylalanine biosynthesis, chorismate => phenylpyruvate => phenylalanine (module M00024, partly present):
(1) Chorismate <=> Prephenate (R01715, EC 5.4.99.5). Catalysed by chorismate mutase: aroH (J4772_10940).
(2) Prephenate => Phenylpyruvate. Prephenate <=> Phenylpyruvate + H2O + CO2 (R01373, EC 4.2.1.51). Catalysed by prephenate dehydratase: pheA (J4772_06570).
(3) Phenylpyruvate => L-Phenylalanine. Reaction R00694.

Further reactions:
- L-Threonine => 2-Oxobutanoate. L-Threonine <=> 2-Oxobutanoate + Ammonia (R00996, EC 4.3.1.19). Catalysed by threonine dehydratase: ilvA (J4772_29930).
- S-Adenosyl-L-homocysteine => S-Ribosyl-L-homocysteine. S-Adenosyl-L-homocysteine + H2O <=> S-Ribosyl-L-homocysteine + Adenine (R00194, EC 3.2.2.9). Catalysed by adenosylhomocysteine nucleosidase: J4772_17260.
- Chorismate => Anthranilate. Chorismate + Ammonia <=> Anthranilate + Pyruvate + H2O (R00985, EC 4.1.3.27). Catalysed by anthranilate synthase component I: trpE (J4772_10955).
- Chorismate => Anthranilate. Chorismate + L-Glutamine <=> Anthranilate + Pyruvate + L-Glutamate (R00986, EC 4.1.3.27). Catalysed by anthranilate synthase component I: trpE.
- N-(5-Phospho-D-ribosyl)anthranilate <=> 1-(2-Carboxyphenylamino)-1-deoxy-D-ribulose 5-phosphate (R03509, EC 5.3.1.24). Catalysed by phosphoribosylanthranilate isomerase: J4772_10970.
- 1-(2-Carboxyphenylamino)-1-deoxy-D-ribulose 5-phosphate => Indoleglycerol phosphate. 1-(2-Carboxyphenylamino)-1-deoxy-D-ribulose 5-phosphate <=> Indoleglycerol phosphate + CO2 + H2O (R03508, EC 4.1.1.48). Catalysed by indole-3-glycerol phosphate synthase: trpC (J4772_10965).
- Carbamoyl phosphate + L-Ornithine => L-Citrulline. Carbamoyl phosphate + L-Ornithine <=> Orthophosphate + L-Citrulline (R01398, EC 2.1.3.3). Catalysed by ornithine carbamoyltransferase: argF (J4772_33065).
- (S)-1-Pyrroline-5-carboxylate => L-Proline. L-Proline + NADP+ <=> (S)-1-Pyrroline-5-carboxylate + NADPH + H+ (R01251, EC 1.5.1.2). Catalysed by pyrroline-5-carboxylate reductase: proC (J4772_11210).
- 3-Phosphonooxypyruvate <=> O-Phospho-L-serine. O-Phospho-L-serine + 2-Oxoglutarate <=> 3-Phosphonooxypyruvate + L-Glutamate (R04173, EC 2.6.1.52). Catalysed by phosphoserine aminotransferase: serC (J4772_07820), serC (J4772_31005).
- L-Arogenate => L-Phenylalanine. L-Arogenate <=> L-Phenylalanine + H2O + CO2 (R00691, EC 4.2.1.51). Catalysed by prephenate dehydratase: pheA.
- 5-(5-Phospho-D-ribosylaminoformimino)-1-(5-phosphoribosyl)-imidazole-4-carboxamide <=> N-(5'-Phospho-D-1'-ribulosylformimino)-5-amino-1-(5''-phospho-D-ribosyl)-4-imidazolecarboxamide (R04640, EC 5.3.1.16). Catalysed by phosphoribosylformimino-5-aminoimidazole carboxamide ribotide isomerase: hisA (J4772_32190).
- N-(5'-Phospho-D-1'-ribulosylformimino)-5-amino-1-(5''-phospho-D-ribosyl)-4-imidazolecarboxamide => D-erythro-1-(Imidazol-4-yl)glycerol 3-phosphate. N-(5'-Phospho-D-1'-ribulosylformimino)-5-amino-1-(5''-phospho-D-ribosyl)-4-imidazolecarboxamide + L-Glutamine <=> D-erythro-1-(Imidazol-4-yl)glycerol 3-phosphate + 1-(5'-Phosphoribosyl)-5-amino-4-imidazolecarboxamide + L-Glutamate (R04558, EC 4.3.2.10). Catalysed by imidazole glycerol-phosphate synthase subunit HisF: hisF (J4772_32185); imidazole glycerol-phosphate synthase subunit HisH: hisH (J4772_32195).
- D-erythro-1-(Imidazol-4-yl)glycerol 3-phosphate => 3-(Imidazol-4-yl)-2-oxopropyl phosphate. D-erythro-1-(Imidazol-4-yl)glycerol 3-phosphate <=> 3-(Imidazol-4-yl)-2-oxopropyl phosphate + H2O (R03457, EC 4.2.1.19). Catalysed by imidazoleglycerol-phosphate dehydratase: hisB (J4772_32200).
- alpha-Isopropylmalate => (2R,3S)-3-Isopropylmalate. (2R,3S)-3-Isopropylmalate <=> alpha-Isopropylmalate (R10170, EC 4.2.1.33). Catalysed by 3-isopropylmalate/(R)-2-methylmalate dehydratase large subunit: leuC; 3-isopropylmalate/(R)-2-methylmalate dehydratase small subunit: leuD.
- (2R,3S)-3-Isopropylmalate => 4-Methyl-2-oxopentanoate. (2R,3S)-3-Isopropylmalate + NAD+ <=> 4-Methyl-2-oxopentanoate + CO2 + NADH + H+ (R10052, EC 1.1.1.85). Catalysed by 3-isopropylmalate dehydrogenase: leuB.
- L-Aspartate => L-Asparagine. ATP + L-Aspartate + L-Glutamine + H2O <=> AMP + Diphosphate + L-Asparagine + L-Glutamate (R00578, EC 6.3.5.4). Catalysed by asparagine synthase (glutamine-hydrolysing): asnB (J4772_06855).
- L-Glutamate => L-Glutamine. ATP + L-Glutamate + Ammonia <=> ADP + Orthophosphate + L-Glutamine (R00253, EC 6.3.1.2). Catalysed by glutamine synthetase: glnA (J4772_07825), glnA (J4772_12130).
- L-Glutamine => L-Glutamate. 2 L-Glutamate + NADP+ <=> L-Glutamine + 2-Oxoglutarate + NADPH + H+ (R00114, EC 1.4.1.13). Catalysed by glutamate synthase (NADPH) large chain: gltB (J4772_27595).
- L-Serine => Pyruvate. L-Serine <=> Pyruvate + Ammonia (R00220, EC 4.3.1.17, 4.3.1.19). Catalysed by L-serine dehydratase: sdaAA (J4772_19420), sdaAB (J4772_19425); threonine dehydratase: ilvA.
- (S)-1-Pyrroline-5-carboxylate => L-Proline. L-Proline + NAD+ <=> (S)-1-Pyrroline-5-carboxylate + NADH + H+ (R01248, EC 1.5.1.2). Catalysed by pyrroline-5-carboxylate reductase: proC.
- O-Phospho-L-serine => L-Cysteine. O-Phospho-L-serine + Hydrogen sulfide <=> L-Cysteine + Orthophosphate (R07274, EC 2.5.1.47). Catalysed by cysteine synthase: cysK.
- L-Histidinol => L-Histidine. L-Histidinol + 2 NAD+ + H2O <=> L-Histidine + 2 NADH + 2 H+ (R01158, EC 1.1.1.23). Catalysed by histidinol dehydrogenase: hisD (J4772_32205).

Modules complete in this genome:
- Lysine biosynthesis, DAP dehydrogenase pathway, aspartate => lysine (M00526)
- Lysine biosynthesis, DAP aminotransferase pathway, aspartate => lysine (M00527)
- Valine/isoleucine biosynthesis, pyruvate => valine / 2-oxobutanoate => isoleucine (M00019)
- Cysteine biosynthesis, serine => cysteine (M00021)
- Shikimate pathway, phosphoenolpyruvate + erythrose-4P => chorismate (M00022)
- Histidine biosynthesis, PRPP => histidine (M00026)
- Ornithine biosynthesis, glutamate => ornithine (M00028)
- Formaldehyde assimilation, ribulose monophosphate pathway (M00345)
- Citrate cycle, first carbon oxidation, oxaloacetate => 2-oxoglutarate (M00010)
- Glycolysis, core module involving three-carbon compounds (M00002)
- Pentose phosphate pathway, non-oxidative phase, fructose-6P => ribose-5P (M00007)
- Proline biosynthesis, glutamate => proline (M00015)
- Isoleucine biosynthesis, threonine => 2-oxobutanoate => isoleucine (M00570)
- Pentose phosphate pathway, archaea, fructose-6P => ribose-5P (M00580)
- Leucine biosynthesis, 2-oxoisovalerate => 2-oxoisocaproate (M00432)
